# Pentose phosphate pathway - Streptomyces sp. SCPE 10
KEGG pathway stsc00030
Organism: Streptomyces sp. SCPE 10
Genes are placed on KEGG's reference pathway by orthology. The organism may not use every step.
Only part of this genome's gene assignments is listed here.
Class: Metabolism > Carbohydrate metabolism

The pentose phosphate pathway is a process of glucose turnover that produces NADPH as reducing equivalents and pentoses as essential parts of nucleotides. There are two different phases in the pathway. One is irreversible oxidative phase in which glucose-6P is converted to ribulose-5P by oxidative decarboxylation, and NADPH is generated. The other is reversible non-oxidative phase in which phosphorylated sugars are interconverted to generate xylulose-5P, ribulose-5P, and ribose-5P. Phosphoribosyl pyrophosphate (PRPP) formed from ribose-5P is an activated compound used in the biosynthesis of histidine and purine/pyrimidine nucleotides. This pathway map also shows the Entner-Doudoroff pathway where 6-P-gluconate is dehydrated and then cleaved into pyruvate and glyceraldehyde-3P.

## Pentose phosphate pathway, oxidative phase, glucose-6P => ribulose-5P (module M00006, partly present)
1) beta-D-Glucose 6-phosphate => D-Glucono-1,5-lactone 6-phosphate. Reaction R02736 or R10907.
2) D-Glucono-1,5-lactone 6-phosphate => 6-Phospho-D-gluconate. Reaction R02035.
3) 6-Phospho-D-gluconate => D-Ribulose 5-phosphate. 6-Phospho-D-gluconate + NADP+ <=> D-Ribulose 5-phosphate + CO2 + NADPH + H+ (R01528, EC 1.1.1.44). Catalysed by 6-phosphogluconate dehydrogenase: gnd (ACSP97_18045), gnd (ACSP97_29665), gndA (ACSP97_31880). Alternatively: 6-Phospho-D-gluconate + NAD+ <=> D-Ribulose 5-phosphate + CO2 + NADH + H+ (R10221, EC 1.1.1.343). Catalysed by 6-phosphogluconate dehydrogenase: gnd, gndA.

## Further reactions
  alpha-D-Ribose 1-phosphate <=> D-Ribose 5-phosphate (R01057, EC 5.4.2.2). Catalysed by phosphoglucomutase: pgm (ACSP97_03190).
